1496.2546.PATRIC.KEGGprot.bhi (csbl/cdifficile_diet_interactions): Propanoate metabolism
Organism: an organism or community that the file does not name
8 reactions and 13 genes.
The model file names no subsystems; reactions are grouped by the subsystem or pathway that their identifiers have in BiGG, VMH, KEGG or MetaCyc, so a group may be only a fragment of its pathway.
The model names genes by KEGG entries, such as cdc:CD196_2027. These are probably homologs, not this organism's own genes.

reaction | equation | compartment | EC | gene rule | PMID
2-Hydroxybutyrate:NAD+ oxidoreductase | 2-Hydroxybutyrate + NAD <-> 2-Oxobutyrate + NADH + H+ | cytosol | 1.1.1.27 | cdc:CD196_2027 | -
Propane-1,3-diol:NAD+ 1-oxidoreductase | Propanal + NADH + H+ <-> Optal + NAD | cytosol | 1.1.1.1, 1.1.1.202 | pdc:CDIF630_02111 | -
Lactoyl-CoA hydro-lyase | Lactoyl-CoA <-> Acrylyl-CoA + H2O | cytosol | 4.2.1.54 | dmi:Desmer_1800 or cno:NT01CX_2368 or meg:DKB62_04100 | -
Acetoacetyl-CoA:acetate CoA-transferase | Acetate + Acetoacetyl-CoA <-> Acetyl-CoA + Acetoacetate | cytosol | 2.8.3.-, 2.8.3.8 | cdc:CD196_2519 or cdc:CD196_2518 | -
ATP:propanoate phosphotransferase | Propionate + ATP <-> ADP + Propionyl phosphate | cytosol | 2.7.2.1, 2.7.2.15 | cdf:CD630_11750 | -
PTAALT-RXN | Propionyl-CoA + Phosphate <-> Propionyl phosphate + CoA | cytosol | 2.3.1.-, 2.3.1.222, 2.3.1.8 | pdc:CDIF630_02124 or rtg:NCTC13098_06494 or cdc:CD196_2524 | -
Propanoate:CoA ligase (ADP-forming) | Propionate + ATP + CoA <-> ADP + Phosphate + Propionyl-CoA | cytosol | 6.2.1.13 | tgg:A3K92_07265 | -
Glycerone-Phosphate Phosphate-Lyase (Methylglyoxal-Forming) | Glycerone-phosphate -> Phosphate + 2-Oxopropanal | cytosol | 4.2.3.3 | cdf:CD630_11530 | -

Genes: cdc:CD196_2027, pdc:CDIF630_02111, dmi:Desmer_1800, cno:NT01CX_2368, meg:DKB62_04100, pdc:CDIF630_02124, rtg:NCTC13098_06494, cdc:CD196_2524, cdc:CD196_2519, cdc:CD196_2518, cdf:CD630_11750, tgg:A3K92_07265, cdf:CD630_11530